# Amino sugar and nucleotide sugar metabolism - Proteus mirabilis CYPV1
KEGG pathway pvl00520
Organism: Proteus mirabilis CYPV1 (Prokaryotes > Bacteria > Enterobacteria > Proteus)
The steps and any description are KEGG's general ones. This genome's genes are matched to them by orthology.
Only part of this genome's gene assignments is listed here.
Class: Metabolism > Glycan biosynthesis and metabolism

UDP-MurNAc biosynthesis, Fru-6P => UDP-MurNAc (module M00995, complete in this genome)
1) D-Fructose 6-phosphate => D-Glucosamine 6-phosphate. L-Glutamine + D-Fructose 6-phosphate <=> L-Glutamate + D-Glucosamine 6-phosphate (R00768, EC 2.6.1.16). Catalysed by glutamine---fructose-6-phosphate transaminase (isomerizing): AOB99_16835.
2) D-Glucosamine 6-phosphate <=> alpha-D-Glucosamine 1-phosphate. alpha-D-Glucosamine 1-phosphate <=> D-Glucosamine 6-phosphate (R02060, EC 5.4.2.10). Catalysed by phosphoglucosamine mutase: glmM (AOB99_01505).
3) alpha-D-Glucosamine 1-phosphate => N-Acetyl-alpha-D-glucosamine 1-phosphate. Acetyl-CoA + alpha-D-Glucosamine 1-phosphate <=> CoA + N-Acetyl-alpha-D-glucosamine 1-phosphate (R05332, EC 2.3.1.157). Catalysed by bifunctional UDP-N-acetylglucosamine pyrophosphorylase / glucosamine-1-phosphate N-acetyltransferase: glmU (AOB99_16830).
4) N-Acetyl-alpha-D-glucosamine 1-phosphate => UDP-N-acetyl-alpha-D-glucosamine. UTP + N-Acetyl-alpha-D-glucosamine 1-phosphate <=> Diphosphate + UDP-N-acetyl-alpha-D-glucosamine (R00416, EC 2.7.7.23). Catalysed by bifunctional UDP-N-acetylglucosamine pyrophosphorylase / glucosamine-1-phosphate N-acetyltransferase: glmU.
5) UDP-N-acetyl-alpha-D-glucosamine => UDP-N-acetyl-3-(1-carboxyvinyl)-D-glucosamine. Phosphoenolpyruvate + UDP-N-acetyl-alpha-D-glucosamine <=> UDP-N-acetyl-3-(1-carboxyvinyl)-D-glucosamine + Orthophosphate (R00660, EC 2.5.1.7). Catalysed by UDP-N-acetylglucosamine 1-carboxyvinyltransferase: AOB99_02570.
6) UDP-N-acetyl-3-(1-carboxyvinyl)-D-glucosamine => UDP-N-acetylmuramate. UDP-N-acetylmuramate + NAD+ <=> UDP-N-acetyl-3-(1-carboxyvinyl)-D-glucosamine + NADH + H+ (R03191, EC 1.3.1.98). Catalysed by UDP-N-acetylmuramate dehydrogenase: murB (AOB99_00615). Alternatively: UDP-N-acetylmuramate + NADP+ <=> UDP-N-acetyl-3-(1-carboxyvinyl)-D-glucosamine + NADPH + H+ (R03192, EC 1.3.1.98). Catalysed by UDP-N-acetylmuramate dehydrogenase: murB.

UDP-Gal biosynthesis, Gal => UDP-Gal (module M00554, complete in this genome)
1) alpha-D-Galactose => alpha-D-Galactose 1-phosphate. ATP + alpha-D-Galactose <=> ADP + alpha-D-Galactose 1-phosphate (R01092, EC 2.7.1.6). Catalysed by galactokinase: AOB99_11765.
2) alpha-D-Galactose 1-phosphate <=> UDP-alpha-D-galactose. UDP-glucose + alpha-D-Galactose 1-phosphate <=> D-Glucose 1-phosphate + UDP-alpha-D-galactose (R00955, EC 2.7.7.12). Catalysed by UDPglucose--hexose-1-phosphate uridylyltransferase: AOB99_11770.

UDP-GlcA/GalA biosynthesis, UDP-Glc => UDP-GlcA => UDP-GalA (module M00999, complete in this genome)
1) UDP-glucose => UDP-glucuronate. UDP-glucose + H2O + 2 NAD+ <=> UDP-glucuronate + 2 NADH + 2 H+ (R00286, EC 1.1.1.22). Catalysed by UDPglucose 6-dehydrogenase: AOB99_00290.
2) UDP-glucuronate <=> UDP-D-galacturonate (R01385, EC 5.1.3.6). Catalysed by UDP-glucuronate 4-epimerase: AOB99_09365.

UDP-Glc biosynthesis, Glc => UDP-Glc (module M00549, partly present)
1) alpha-D-Glucose => alpha-D-Glucose 6-phosphate. Reaction R01786 or R02189.
2) alpha-D-Glucose 6-phosphate <=> D-Glucose 1-phosphate. D-Glucose 1-phosphate <=> alpha-D-Glucose 6-phosphate (R00959, EC 5.4.2.2). Catalysed by phosphoglucomutase: AOB99_05120.
3) D-Glucose 1-phosphate <=> UDP-glucose. UTP + D-Glucose 1-phosphate <=> Diphosphate + UDP-glucose (R00289, EC 2.7.7.9). Catalysed by UTP--glucose-1-phosphate uridylyltransferase: AOB99_09370, AOB99_16985.

Further reactions
- 1,6-Anhydro-N-acetyl-beta-muramate => N-Acetylmuramic acid 6-phosphate. ATP + 1,6-Anhydro-N-acetyl-beta-muramate + H2O <=> ADP + N-Acetylmuramic acid 6-phosphate (R12755, EC 2.7.1.170). Catalysed by anhydro-N-acetylmuramic acid kinase: anmK (AOB99_08870).
- N-Acetyl-D-glucosamine => N-Acetyl-D-glucosamine 6-phosphate. ATP + N-Acetyl-D-glucosamine <=> ADP + N-Acetyl-D-glucosamine 6-phosphate (R01201, EC 2.7.1.59). Catalysed by N-acetylglucosamine kinase: AOB99_16950.
- UDP-glucose <=> UDP-alpha-D-galactose (R00291, EC 5.1.3.2). Catalysed by UDP-glucose 4-epimerase: AOB99_11775.
- D-Glucosamine 6-phosphate => D-Fructose 6-phosphate. D-Glucosamine 6-phosphate + H2O <=> D-Fructose 6-phosphate + Ammonia (R00765, EC 3.5.99.6). Catalysed by glucosamine-6-phosphate deaminase: nagB (AOB99_05070).
- UDP-N-acetyl-alpha-D-glucosamine <=> UDP-N-acetyl-D-mannosamine (R00420, EC 5.1.3.14). Catalysed by UDP-N-acetylglucosamine 2-epimerase (non-hydrolysing): AOB99_01010.
- N-Acetyl-D-mannosamine => N-Acetyl-D-mannosamine 6-phosphate. ATP + N-Acetyl-D-mannosamine <=> ADP + N-Acetyl-D-mannosamine 6-phosphate (R02705, EC 2.7.1.60). Catalysed by N-acylmannosamine kinase: AOB99_16120.
- N-Acetyl-D-mannosamine 6-phosphate <=> N-Acetyl-D-glucosamine 6-phosphate. N-Acetyl-D-glucosamine 6-phosphate <=> N-Acetyl-D-mannosamine 6-phosphate (R02087, EC 5.1.3.9). Catalysed by N-acylglucosamine-6-phosphate 2-epimerase: AOB99_16125.
- N-Acetyl-D-glucosamine 6-phosphate => D-Glucosamine 6-phosphate. N-Acetyl-D-glucosamine 6-phosphate + H2O <=> D-Glucosamine 6-phosphate + Acetate (R02059, EC 3.5.1.25). Catalysed by N-acetylglucosamine-6-phosphate deacetylase: nagA (AOB99_05065).
- N-Acetyl-D-glucosamine => N-Acetyl-D-glucosamine 6-phosphate. Protein N(pi)-phospho-L-histidine + N-Acetyl-D-glucosamine <=> Protein histidine + N-Acetyl-D-glucosamine 6-phosphate (R05199, EC 2.7.1.193). Catalysed by sugar PTS system EIIA component: AOB99_11215; N-acetylglucosamine PTS system EIICBA or EIICB component: AOB99_05075.
- Chitobiose => N-Acetyl-D-glucosamine. Chitobiose + H2O <=> 2 N-Acetyl-D-glucosamine (R00022, EC 3.2.1.52). Catalysed by beta-N-acetylhexosaminidase: AOB99_06795.
- N-Acetylmuramic acid 6-phosphate <=> N-Acetyl-D-glucosamine 6-phosphate. (R)-Lactate + N-Acetyl-D-glucosamine 6-phosphate <=> N-Acetylmuramic acid 6-phosphate + H2O (R08555, EC 4.2.1.126). Catalysed by N-acetylmuramic acid 6-phosphate etherase: murQ (AOB99_00075), AOB99_01840.
- N-Acetylmuramate => N-Acetylmuramic acid 6-phosphate. N-Acetylmuramate + Protein N(pi)-phospho-L-histidine <=> N-Acetylmuramic acid 6-phosphate + Protein histidine (R08559, EC 2.7.1.192). Catalysed by sugar PTS system EIIA component: AOB99_11215.
- alpha-D-Glucose 6-phosphate <=> beta-D-Fructose 6-phosphate (R02740, EC 5.3.1.9). Catalysed by glucose-6-phosphate isomerase: pgi (AOB99_15005).
- alpha-D-Glucose 6-phosphate <=> D-Fructose 6-phosphate (R13199, EC 5.3.1.9). Catalysed by glucose-6-phosphate isomerase: pgi.
- D-Glucose 1-phosphate => dTDP-glucose. dTTP + D-Glucose 1-phosphate <=> Diphosphate + dTDP-glucose (R02328, EC 2.7.7.24). Catalysed by glucose-1-phosphate thymidylyltransferase: AOB99_01025.
- D-Fructose => D-Fructose 6-phosphate. ATP + D-Fructose <=> ADP + D-Fructose 6-phosphate (R00760, EC 2.7.1.4). Catalysed by fructokinase: AOB99_12865.
- D-Glucose => alpha-D-Glucose 6-phosphate. Protein N(pi)-phospho-L-histidine + D-Glucose <=> Protein histidine + alpha-D-Glucose 6-phosphate (R02738, EC 2.7.1.199). Catalysed by sugar PTS system EIIA component: AOB99_11215; glucose PTS system EIICB or EIICBA component: AOB99_13405; maltose/glucose PTS system EIICB component: AOB99_16145.
- N-Acetyl-D-galactosamine 6-phosphate => D-Galactosamine 6-phosphate. N-Acetyl-D-galactosamine 6-phosphate + H2O <=> D-Galactosamine 6-phosphate + Acetate (R05168, EC 3.5.1.-). Catalysed by N-acetylgalactosamine-6-phosphate deacetylase: AOB99_12480.

Modules complete in this genome
- UDP-Gal biosynthesis, Gal => UDP-Gal (M00554)
- UDP-GlcNAc biosynthesis, prokaryotes, Fru-6P => UDP-GlcNAc (M00909)
- UDP-MurNAc biosynthesis, Fru-6P => UDP-MurNAc (M00995)
- UDP-GlcA/GalA biosynthesis, UDP-Glc => UDP-GlcA => UDP-GalA (M00999)
